Lactobacillus brevis ATCC 14869 = DSM 20054 (Tjmoutinho/Lactobacillus): Lysine biosynthesis
Organism: Levilactobacillus brevis ATCC 14869 = DSM 20054
3 reactions.
The model file names no subsystems; reactions are grouped by the subsystem or pathway that their identifiers have in BiGG, VMH, KEGG or MetaCyc, so a group may be only a fragment of its pathway.

1. rxn03012, EC 3.5.99.-
   L-2-Amino-6-oxopimelate => H2O + H+ + tetrahydrodipicolinate  (cytosol)

2. UDP-N-acetylmuramoyl-L-alanyl-D-glutamate:(L)-meso-2,6-diaminoheptanedioate gamma-ligase (ADP-forming), EC 6.3.2.13
   ATP + meso-2,6-Diaminopimelate + UDP-N-acetylmuramoyl-L-alanyl-D-glutamate => ADP + Phosphate + H+ + UDP-N-acetylmuramoyl-L-alanyl-D-gamma-glutamyl-meso-2-6-diaminopimelate  (cytosol)

3. UDP-N-acetylmuramoyl-L-alanyl-D-glutamyl-meso-2,6-diaminoheptanedioate:D-alanyl-D-alanine ligase(ADP-forming), EC 6.3.2.10, 6.3.2.15
   ATP + Ala-Ala + UDP-N-acetylmuramoyl-L-alanyl-D-gamma-glutamyl-meso-2-6-diaminopimelate => ADP + Phosphate + H+ + UDP-N-acetylmuramoyl-L-alanyl-D-glutamyl-6-carboxy-L-lysyl-D-alanyl- D-alanine  (cytosol)